Transport, Inner Membrane in an organism or community that the file does not name (part 1 of 2)
Subsystem of SRR9206141.asm1 (Gibbons-Lab/2021_microbiome_course_data), a genome-scale metabolic model of an organism or community that the file does not name. It holds 222 reactions and 80 genes.
The model file names no subsystems; reactions are grouped by the subsystem or pathway that their identifiers have in BiGG, VMH, KEGG or MetaCyc, so a group may be only a fragment of its pathway.

1. 1,2 diacylglycerol transport via flipping (periplasm to cytoplasm, n-C12:0) (12DGR120tipp)
   1,2-Diacyl-sn-glycerol (didodecanoyl, n-C12:0) [periplasm] => 1,2-Diacyl-sn-glycerol (didodecanoyl, n-C12:0) [cytosol]
   MetaNetX MNXR94675

2. 1,2 diacylglycerol transport via flipping (periplasm to cytoplasm, n-C14:0) (12DGR140tipp)
   1,2-Diacyl-sn-glycerol (ditetradecanoyl, n-C14:0) [periplasm] => 1,2-Diacyl-sn-glycerol (ditetradecanoyl, n-C14:0) [cytosol]
   MetaNetX MNXR94676

3. 1,2 diacylglycerol transport via flipping (periplasm to cytoplasm, n-C14:1) (12DGR141tipp)
   1,2-Diacyl-sn-glycerol (ditetradec-7-enoyl, n-C14:1) [periplasm] => 1,2-Diacyl-sn-glycerol (ditetradec-7-enoyl, n-C14:1) [cytosol]
   MetaNetX MNXR94677

4. 1,2 diacylglycerol transport via flipping (periplasm to cytoplasm, n-C16:0) (12DGR160tipp)
   1,2-Diacyl-sn-glycerol (dihexadecanoyl, n-C16:0) [periplasm] => 1,2-Diacyl-sn-glycerol (dihexadecanoyl, n-C16:0) [cytosol]
   MetaNetX MNXR94678

5. 1,2 diacylglycerol transport via flipping (periplasm to cytoplasm, n-C16:1) (12DGR161tipp)
   1,2-Diacyl-sn-glycerol (dihexadec-9-enoyl, n-C16:1) [periplasm] => 1,2-Diacyl-sn-glycerol (dihexadec-9-enoyl, n-C16:1) [cytosol]
   MetaNetX MNXR94679

6. 1,2 diacylglycerol transport via flipping (periplasm to cytoplasm, n-C18:0) (12DGR180tipp)
   1,2-Diacyl-sn-glycerol (dioctadecanoyl, n-C18:0) [periplasm] => 1,2-Diacyl-sn-glycerol (dioctadecanoyl, n-C18:0) [cytosol]
   MetaNetX MNXR94680

7. 1,2 diacylglycerol transport via flipping (periplasm to cytoplasm, n-C18:1) (12DGR181tipp)
   1,2-Diacyl-sn-glycerol (dioctadec-11-enoyl, n-C18:1) [periplasm] => 1,2-Diacyl-sn-glycerol (dioctadec-11-enoyl, n-C18:1) [cytosol]
   MetaNetX MNXR94681

8. (R)-Propane-1,2-diol facilitated transport (periplasm) (12PPDRtpp)
   (R)-Propane-1,2-diol [periplasm] <=> (R)-Propane-1,2-diol [cytosol]
   Genes: k141_144_45
   MetaNetX MNXR94683

9. (S)-Propane-1,2-diol facilitated transport (periplasm) (12PPDStpp)
   (S)-Propane-1,2-diol [periplasm] <=> (S)-Propane-1,2-diol [cytosol]
   Genes: k141_144_45
   MetaNetX MNXR94684

10. 2 5 diketo D gluconate transport via proton symport  reversible  periplasm (25DKGLCNt2rpp)
   2,5-diketo-D-gluconate [periplasm] + H+ [periplasm] => 2,5-diketo-D-gluconate [cytosol] + H+ [cytosol]

11. 2-Acyl-sn-glycero-3-phosphoethanolamine (n-C12:0) transporter via facilitated diffusion (periplasm) (2AGPE120tipp)
   2-Acyl-sn-glycero-3-phosphoethanolamine (n-C12:0) [periplasm] => 2-Acyl-sn-glycero-3-phosphoethanolamine (n-C12:0) [cytosol]
   MetaNetX MNXR94750

12. 2-Acyl-sn-glycero-3-phosphoethanolamine (n-C14:0) transporter via facilitated diffusion (periplasm) (2AGPE140tipp)
   2-Acyl-sn-glycero-3-phosphoethanolamine (n-C14:0) [periplasm] => 2-Acyl-sn-glycero-3-phosphoethanolamine (n-C14:0) [cytosol]
   MetaNetX MNXR94751

13. 2-Acyl-sn-glycero-3-phosphoethanolamine (n-C14:1) transporter via facilitated diffusion (periplasm) (2AGPE141tipp)
   2-Acyl-sn-glycero-3-phosphoethanolamine (n-C14:1) [periplasm] => 2-Acyl-sn-glycero-3-phosphoethanolamine (n-C14:1) [cytosol]
   MetaNetX MNXR94752

14. 2-Acyl-sn-glycero-3-phosphoethanolamine (n-C16:1) transporter via facilitated diffusion (periplasm) (2AGPE161tipp)
   2-Acyl-sn-glycero-3-phosphoethanolamine (n-C16:1) [periplasm] => 2-Acyl-sn-glycero-3-phosphoethanolamine (n-C16:1) [cytosol]
   MetaNetX MNXR94754

15. 2-Acyl-sn-glycero-3-phosphoethanolamine (n-C18:0) transporter via facilitated diffusion (periplasm) (2AGPE180tipp)
   2-Acyl-sn-glycero-3-phosphoethanolamine (n-C18:0) [periplasm] => 2-Acyl-sn-glycero-3-phosphoethanolamine (n-C18:0) [cytosol]
   MetaNetX MNXR94755

16. 2-Acyl-sn-glycero-3-phosphoethanolamine (n-C18:1) transporter via facilitated diffusion (periplasm) (2AGPE181tipp)
   2-Acyl-sn-glycero-3-phosphoethanolamine (n-C18:1) [periplasm] => 2-Acyl-sn-glycero-3-phosphoethanolamine (n-C18:1) [cytosol]
   MetaNetX MNXR94756

17. 2-Acyl-sn-glycero-3-phosphoglycerol (n-C12:0) transporter via facilitated diffusion (periplasm) (2AGPG120tipp)
   2-Acyl-sn-glycero-3-phosphoglycerol (n-C12:0) [periplasm] => 2-Acyl-sn-glycero-3-phosphoglycerol (n-C12:0) [cytosol]
   MetaNetX MNXR94764

18. 2-Acyl-sn-glycero-3-phosphoglycerol (n-C14:1) transporter via facilitated diffusion (periplasm) (2AGPG141tipp)
   2-Acyl-sn-glycero-3-phosphoglycerol (n-C14:1) [periplasm] => 2-Acyl-sn-glycero-3-phosphoglycerol (n-C14:1) [cytosol]
   MetaNetX MNXR94766

19. 2-Acyl-sn-glycero-3-phosphoglycerol (n-C16:0) transporter via facilitated diffusion (periplasm) (2AGPG160tipp)
   2-Acyl-sn-glycero-3-phosphoglycerol (n-C16:0) [periplasm] => 2-Acyl-sn-glycero-3-phosphoglycerol (n-C16:0) [cytosol]
   MetaNetX MNXR94767

20. 2-Acyl-sn-glycero-3-phosphoglycerol (n-C16:1) transporter via facilitated diffusion (periplasm) (2AGPG161tipp)
   2-Acyl-sn-glycero-3-phosphoglycerol (n-C16:1) [periplasm] => 2-Acyl-sn-glycero-3-phosphoglycerol (n-C16:1) [cytosol]
   MetaNetX MNXR94768

21. 2-Acyl-sn-glycero-3-phosphoglycerol (n-C18:1) transporter via facilitated diffusion (periplasm) (2AGPG181tipp)
   2-Acyl-sn-glycero-3-phosphoglycerol (n-C18:1) [periplasm] => 2-Acyl-sn-glycero-3-phosphoglycerol (n-C18:1) [cytosol]
   MetaNetX MNXR94770

22. 2 ketogluconate transporter (2DHGLCNkt_tpp)
   2-Dehydro-D-gluconate [periplasm] + H+ [periplasm] => 2-Dehydro-D-gluconate [cytosol] + H+ [cytosol]
   MetaNetX MNXR94790

23. 4 Oxopentanoate transport via Na symport (4OXPTNtpp)
   4 Oxopentanoate [periplasm] + Sodium [periplasm] => 4 Oxopentanoate [cytosol] + Sodium [cytosol]

24. N-Acetyl-D-glucosamine transport via PEP:Pyr PTS  (periplasm) (ACGAptspp)
   N-Acetyl-D-glucosamine [periplasm] + Phosphoenolpyruvate [cytosol] => N-Acetyl-D-glucosamine 6-phosphate [cytosol] + Pyruvate [cytosol]
   Genes: k141_102_17
   MetaNetX MNXR95253

25. Adenine transport via proton symport (reversible) (periplasm) (ADEt2rpp)
   Adenine [periplasm] + H+ [periplasm] => Adenine [cytosol] + H+ [cytosol]
   Genes: k141_97_9
   Rhea 28719, 28720; MetaNetX MNXR95446

26. Adenosine transport in via proton symport (periplasm) (ADNt2pp)
   Adenosine [periplasm] + H+ [periplasm] => Adenosine [cytosol] + H+ [cytosol]
   Genes: k141_142_54
   Rhea 29987, 29988; MetaNetX MNXR95461

27. AEP transport via ABC system periplasm (AEPabcpp)
   2-Aminoethylphosphonate [periplasm] + ATP [cytosol] + H2O [cytosol] => 2-Aminoethylphosphonate [cytosol] + ADP [cytosol] + H+ [cytosol] + Phosphate [cytosol]
   Genes: k141_12_13
   Rhea 32775, 32776; MetaNetX MNXR95498

28. D-alanyl-D-alanine (DalaDala) transport via ABC system (periplasm) (ALAALAabcpp)
   D-Alanyl-D-alanine [periplasm] + ATP [cytosol] + H2O [cytosol] => ADP [cytosol] + D-Alanyl-D-alanine [cytosol] + H+ [cytosol] + Phosphate [cytosol]
   Genes: k141_12_13
   MetaNetX MNXR95677

29. L-alanine transport via ABC system (periplasm) (ALAabcpp)
   L-Alanine [periplasm] + ATP [cytosol] + H2O [cytosol] => ADP [cytosol] + L-Alanine [cytosol] + H+ [cytosol] + Phosphate [cytosol]
   Genes: k141_13_6 or k141_92_115 or (k141_138_29 and k141_13_6)
   MetaNetX MNXR95703

30. L-alanine transport in via proton symport (periplasm) (ALAt2pp)
   L-Alanine [periplasm] + H+ [periplasm] => L-Alanine [cytosol] + H+ [cytosol]
   Genes: k141_48_32
   Rhea 29443, 29444; MetaNetX MNXR95704

31. L-alanine transport in via sodium symport (periplasm) (ALAt4pp)
   L-Alanine [periplasm] + Sodium [periplasm] => L-Alanine [cytosol] + Sodium [cytosol]
   Genes: k141_97_6
   Rhea 29283, 29284; MetaNetX MNXR95692

32. Ampicilin transport  periplasm (APCtpp)
   Ampicillin [periplasm] => Ampicillin [cytosol]

33. L-arginine transport via ABC system (periplasm) (ARGabcpp), EC 3.6.3.21
   L-Arginine [periplasm] + ATP [cytosol] + H2O [cytosol] => ADP [cytosol] + L-Arginine [cytosol] + H+ [cytosol] + Phosphate [cytosol]
   Genes: k141_24_37
   Rhea 29879, 29880; MetaNetX MNXR95952

34. L-aspartate transport via ABC system (periplasm) (ASPabcpp), EC 3.6.3.21
   L-Aspartate [periplasm] + ATP [cytosol] + H2O [cytosol] => ADP [cytosol] + L-Aspartate [cytosol] + H+ [cytosol] + Phosphate [cytosol]
   Genes: k141_13_8 or k141_24_37 or k141_77_23
   Rhea 29039, 29040; MetaNetX MNXR96103

35. L-aspartate uptake via facillitated diffusion (ASPtpp)
   L-Aspartate [periplasm] <=> L-Aspartate [cytosol]
   Genes: k141_130_59

36. Succinate:aspartate antiporter (periplasm) (SUCASPtpp)
   L-Aspartate [periplasm] + Succinate [cytosol] <=> L-Aspartate [cytosol] + Succinate [periplasm]
   Genes: k141_111_88
   Rhea 29343, 29344; MetaNetX MNXR104611

37. Succinate transport via diffusion in (periplasm) (SUCCt1pp)
   Succinate [periplasm] <=> Succinate [cytosol]
   Genes: k141_130_59

38. Succinate:fumarate antiporter (periplasm) (SUCFUMtpp)
   Fumarate [periplasm] + Succinate [cytosol] <=> Fumarate [cytosol] + Succinate [periplasm]
   Genes: k141_111_88
   Rhea 29323, 29324; MetaNetX MNXR104633

39. Fumarate transport via diffusion in (periplasm) (FUMt1pp)
   Fumarate [periplasm] <=> Fumarate [cytosol]
   Genes: k141_130_59

40. Succintate transport via proton symport (3 H) (periplasm) (SUCCt2_3pp)
   3 H+ [periplasm] + Succinate [periplasm] => 3 H+ [cytosol] + Succinate [cytosol]
   Genes: k141_111_88
   MetaNetX MNXR104621

41. Succinate:malate antiporter (periplasm) (SUCMALtpp)
   L-Malate [periplasm] + Succinate [cytosol] <=> L-Malate [cytosol] + Succinate [periplasm]
   Genes: k141_111_88
   Rhea 29327, 29328; MetaNetX MNXR97456

42. Succinate:D-tartrate antiporter (periplasm) (SUCTARTtpp)
   Succinate [cytosol] + D-tartrate [periplasm] <=> Succinate [periplasm] + D-tartrate [cytosol]
   Genes: k141_111_88
   Rhea 34763, 34764; MetaNetX MNXR104642

43. D Tartrate facilitated transport periplasm (TARTRDtpp)
   D-tartrate [periplasm] <=> D-tartrate [cytosol]
   Genes: k141_138_77
   Rhea 35199, 35200; MetaNetX MNXR104722

44. L-asparate transport via proton symport (3 H) (periplasm) (ASPt2_3pp)
   L-Aspartate [periplasm] + 3 H+ [periplasm] => L-Aspartate [cytosol] + 3 H+ [cytosol]
   Genes: k141_111_88
   MetaNetX MNXR96105

45. L-aspartate transport in via proton symport (periplasm) (ASPt2pp)
   L-Aspartate [periplasm] + H+ [periplasm] => L-Aspartate [cytosol] + H+ [cytosol]
   Genes: k141_92_85
   MetaNetX MNXR96106

46. Bicarbonate transport via ABC system (periplasm) (BCT1_syn)
   ATP [cytosol] + H2O [cytosol] + Bicarbonate [periplasm] => ADP [cytosol] + H+ [cytosol] + Bicarbonate [cytosol] + Phosphate [cytosol]
   Genes: k141_53_1
   MetaNetX MNXR96227

47. Calcium transport via ABC system (periplasm) (CA2abcpp), EC 3.6.3.8
   ATP [cytosol] + Calcium [periplasm] + H2O [cytosol] => ADP [cytosol] + Calcium [cytosol] + H+ [cytosol] + Phosphate [cytosol]
   Genes: k141_83_24
   Rhea 18105, 18106; MetaNetX MNXR96434

48. L-Cysteinylglycine (Cys-Gly) transport via ABC system (periplasm) (CGLYabcpp)
   ATP [cytosol] + Cys Gly [periplasm] + H2O [cytosol] => ADP [cytosol] + Cys Gly [cytosol] + H+ [cytosol] + Phosphate [cytosol]
   Genes: k141_12_13
   MetaNetX MNXR96656

49. Choline transport via ABC system (periplasm) (CHLabcpp)
   ATP [cytosol] + Choline [periplasm] + H2O [cytosol] => ADP [cytosol] + Choline [cytosol] + H+ [cytosol] + Phosphate [cytosol]
   Genes: k141_65_241 or (k141_65_240 and k141_65_241)
   Rhea 38715, 38716; MetaNetX MNXR96691

50. Chloramphenicol transport via diffusion  periplasm to cytosol (CMt2ppi)
   Chloramphenicol [periplasm] => Chloramphenicol [cytosol]

51. CO2 transporter via diffusion (periplasm) (CO2tpp)
   CO2 [periplasm] <=> CO2 [cytosol]
   Genes: none (spontaneous)
   MetaNetX MNXR96810

52. L-carnitine transport via ABC system (periplasm) (CRNabcpp)
   ATP [cytosol] + L-Carnitine [periplasm] + H2O [cytosol] => ADP [cytosol] + L-Carnitine [cytosol] + H+ [cytosol] + Phosphate [cytosol]
   Genes: k141_65_241 or (k141_65_240 and k141_65_241)
   Rhea 38719, 38720; MetaNetX MNXR96905

53. Crotonobetaine transport via ABC system (periplasm) (CTBTabcpp)
   ATP [cytosol] + Crotonobetaine [periplasm] + H2O [cytosol] => ADP [cytosol] + Crotonobetaine [cytosol] + H+ [cytosol] + Phosphate [cytosol]
   Genes: k141_65_240 and k141_65_241
   MetaNetX MNXR96938

54. Cronobetaine outward transport (H+ antiport) (CTBTt2rpp)
   Crotonobetaine [periplasm] + H+ [periplasm] <=> Crotonobetaine [cytosol] + H+ [cytosol]
   MetaNetX MNXR96939

55. Copper transport via ABC system (periplasm) (CUabcpp), EC 3.6.3.4
   ATP [cytosol] + Copper [periplasm] + H2O [cytosol] => ADP [cytosol] + Copper [cytosol] + H+ [cytosol] + Phosphate [cytosol]
   Genes: k141_38_92 or k141_93_42
   Rhea 10376, 10377; MetaNetX MNXR96952

56. Cytidine transport in via proton symport (periplasm) (CYTDt2pp)
   Cytidine [periplasm] + H+ [periplasm] => Cytidine [cytosol] + H+ [cytosol]
   Genes: k141_142_54
   Rhea 29983, 29984; MetaNetX MNXR97044

57. Co transport via diffusion (periplasm to cytosol) (Cotpp)
   Carbon monoxide [periplasm] <=> Carbon monoxide [cytosol]
   Genes: none (spontaneous)
   MetaNetX MNXR96863

58. Deoxyadenosine transport in via proton symport (periplasm) (DADNt2pp)
   Deoxyadenosine [periplasm] + H+ [periplasm] => Deoxyadenosine [cytosol] + H+ [cytosol]
   Genes: k141_142_54
   Rhea 29979, 29980; MetaNetX MNXR97080

59. D-alanine transport via ABC peptide transporter (DALAabcpp)
   D-Alanine [periplasm] + ATP [cytosol] + H2O [cytosol] => ADP [cytosol] + D-Alanine [cytosol] + H+ [cytosol] + Phosphate [cytosol]

60. Deoxycytidine transport in via proton symport (periplasm) (DCYTt2pp)
   Deoxycytidine [periplasm] + H+ [periplasm] => Deoxycytidine [cytosol] + H+ [cytosol]
   Genes: k141_142_54
   Rhea 29975, 29976; MetaNetX MNXR97209

61. Deoxyguanosine transport in via proton symport (periplasm) (DGSNt2pp)
   Deoxyguanosine [periplasm] + H+ [periplasm] => Deoxyguanosine [cytosol] + H+ [cytosol]
   Genes: k141_142_54
   MetaNetX MNXR97325

62. Deoxyinosine transport in via proton symport (periplasm) (DINSt2pp)
   Deoxyinosine [periplasm] + H+ [periplasm] => Deoxyinosine [cytosol] + H+ [cytosol]
   Genes: k141_142_54
   Rhea 29971, 29972; MetaNetX MNXR97465

63. Deoxy D ribose transport via proton symport periplasm (DRIBtpp)
   Deoxyribose [periplasm] + H+ [periplasm] => Deoxyribose [cytosol] + H+ [cytosol]
   Genes: k141_138_156
   MetaNetX MNXR97784

64. Deoxyuridine transport in via proton symport (periplasm) (DURIt2pp)
   Deoxyuridine [periplasm] + H+ [periplasm] => Deoxyuridine [cytosol] + H+ [cytosol]
   Genes: k141_142_54
   Rhea 29967, 29968; MetaNetX MNXR97820

65. 1-deoxy-d-xyluose transport (DXYLUDtpp)
   1-deoxy-D-xylulose [periplasm] + H+ [periplasm] => 1-deoxy-D-xylulose [cytosol] + H+ [cytosol]
   MetaNetX MNXR97834

66. D-lactate transport via proton symport (periplasm) (D_LACt2pp)
   H+ [periplasm] + D-Lactate [periplasm] => H+ [cytosol] + D-Lactate [cytosol]
   Genes: k141_77_105
   MetaNetX MNXR97838

67. Fatty-acid--CoA ligase (butanoate transport via vectoral Co-A coupling) (FACOAL40t2pp)
   ATP [cytosol] + Butyrate (n-C4:0) [periplasm] + Coenzyme A [cytosol] + H+ [periplasm] => AMP [cytosol] + Butanoyl-CoA [cytosol] + H+ [cytosol] + Diphosphate [cytosol]
   Genes: k141_144_56
   MetaNetX MNXR99201

68. Fatty-acid--CoA ligase (isovalerate transport via vectoral Co-A coupling) (FACOAL50It2pp)
   3-Methylbutanoic acid [periplasm] + ATP [cytosol] + Coenzyme A [cytosol] + H+ [periplasm] => AMP [cytosol] + H+ [cytosol] + Isovaleryl-CoA [cytosol] + Diphosphate [cytosol]
   Genes: k141_144_56
   MetaNetX MNXR99202

69. Fatty-acid--CoA ligase (pentanoate / valerate transport via vectoral Co-A coupling) (FACOAL50t2pp)
   ATP [cytosol] + Coenzyme A [cytosol] + H+ [periplasm] + Pentanoate [periplasm] => AMP [cytosol] + H+ [cytosol] + Diphosphate [cytosol] + Pentanoyl-CoA [cytosol]
   Genes: k141_103_50 or k141_144_56 or k141_54_169
   MetaNetX MNXR99203

70. Formaldehyde transport via diffusion (periplasm) (FALDtpp)
   Formaldehyde [periplasm] <=> Formaldehyde [cytosol]
   Genes: none (spontaneous)
   MetaNetX MNXR99238

71. Iron (III) transport via ABC system (GTP) (periplasm) (FE3Gabcpp)
   Iron (Fe3+) [periplasm] + GTP [cytosol] + H2O [cytosol] => Iron (Fe3+) [cytosol] + GDP [cytosol] + H+ [cytosol] + Phosphate [cytosol]
   Genes: k141_65_101
   MetaNetX MNXR99513

72. Enterochelin transport2 via ABC system periplasm (FEENTER2tpp)
   ATP [cytosol] + Enterochelin [cytosol] + H2O [cytosol] => ADP [cytosol] + Enterochelin [periplasm] + H+ [cytosol] + Phosphate [cytosol]
   Genes: k141_71_52
   MetaNetX MNXR99542

73. Fructose transport via PEP:Pyr PTS (f6p generating) (periplasm) (FRUpts2pp)
   D-Fructose [periplasm] + Phosphoenolpyruvate [cytosol] => D-Fructose 6-phosphate [cytosol] + Pyruvate [cytosol]
   Genes: k141_102_17
   MetaNetX MNXR99662

74. D-fructose transport via PEP:Pyr PTS (periplasm) (FRUptspp)
   D-Fructose [periplasm] + Phosphoenolpyruvate [cytosol] => D-Fructose 1-phosphate [cytosol] + Pyruvate [cytosol]
   Genes: k141_102_17
   MetaNetX MNXR99661

75. L-fucose transport via proton symport (periplasm) (FUCtpp)
   L-Fucose [periplasm] + H+ [periplasm] => L-Fucose [cytosol] + H+ [cytosol]
   Genes: k141_92_14
   MetaNetX MNXR99703

76. Fumarate transport via proton symport (3 H) (periplasm) (FUMt2_3pp)
   Fumarate [periplasm] + 3 H+ [periplasm] => Fumarate [cytosol] + 3 H+ [cytosol]
   Genes: k141_111_88
   MetaNetX MNXR99712

77. D-galactarte transport via proton symport, reversible (periplasm) (GALCTt2rpp)
   D-Galactarate [periplasm] + H+ [periplasm] => D-Galactarate [cytosol] + H+ [cytosol]
   Genes: k141_144_34 or k141_80_13
   MetaNetX MNXR99962

78. D-galactose transport via ABC system (periplasm) (GALabcpp), EC 3.6.3.17
   ATP [cytosol] + D-Galactose [periplasm] + H2O [cytosol] => ADP [cytosol] + D-Galactose [cytosol] + H+ [cytosol] + Phosphate [cytosol]
   Genes: k141_138_29
   MetaNetX MNXR100023

79. D-galactose transport in via proton symport (periplasm) (GALt2pp)
   D-Galactose [periplasm] + H+ [periplasm] => D-Galactose [cytosol] + H+ [cytosol]
   Genes: k141_59_95
   Rhea 29019, 29020; MetaNetX MNXR100026

80. D-glucose transport via PEP:Pyr PTS (periplasm) (GLCptspp)
   D-Glucose [periplasm] + Phosphoenolpyruvate [cytosol] => D-Glucose 6-phosphate [cytosol] + Pyruvate [cytosol]
   Genes: k141_102_17
   MetaNetX MNXR100237

81. D-glucose transport in via proton symport (periplasm) (GLCt2pp)
   D-Glucose [periplasm] + H+ [periplasm] => D-Glucose [cytosol] + H+ [cytosol]
   Genes: k141_59_95
   MetaNetX MNXR100238

82. L-glutamine transport via ABC system (periplasm) (GLNabcpp), EC 3.6.3.21
   ATP [cytosol] + L-Glutamine [periplasm] + H2O [cytosol] => ADP [cytosol] + L-Glutamine [cytosol] + H+ [cytosol] + Phosphate [cytosol]
   Genes: k141_56_53
   Rhea 29895, 29896; MetaNetX MNXR100258

83. 4-aminobutyrate/glutamate antiport (periplasm) (GLUABUTt7pp)
   4-Aminobutanoate [cytosol] + L-Glutamate [periplasm] <=> 4-Aminobutanoate [periplasm] + L-Glutamate [cytosol]
   Genes: k141_83_50
   Rhea 28919, 28920; MetaNetX MNXR100276

84. L-glutamate transport via ABC system (periplasm) (GLUabcpp), EC 3.6.3.21
   ATP [cytosol] + L-Glutamate [periplasm] + H2O [cytosol] => ADP [cytosol] + L-Glutamate [cytosol] + H+ [cytosol] + Phosphate [cytosol]
   Genes: k141_13_8 or k141_24_37 or k141_77_23
   Rhea 29035, 29036; MetaNetX MNXR100299

85. L-glutamate transport via proton symport, reversible (periplasm) (GLUt2rpp)
   L-Glutamate [periplasm] + H+ [periplasm] => L-Glutamate [cytosol] + H+ [cytosol]
   Genes: k141_92_85
   MetaNetX MNXR100300

86. Glyceraldehyde facilitated diffusion (periplasm) (GLYALDtpp)
   D-Glyceraldehyde [periplasm] <=> D-Glyceraldehyde [cytosol]
   Genes: k141_144_45 or k141_44_55
   MetaNetX MNXR100311

87. Glycolate transport via proton symport, reversible (periplasm) (GLYCLTt2rpp)
   Glycolate [periplasm] + H+ [periplasm] => Glycolate [cytosol] + H+ [cytosol]
   Genes: k141_77_105
   Rhea 29411, 29412; MetaNetX MNXR100334

88. Glycerol transport via channel (periplasm) (GLYCtpp)
   Glycerol [cytosol] <=> Glycerol [periplasm]
   Genes: k141_144_45 or k141_44_55 (can also be spontaneous)
   Rhea 29675, 29676; MetaNetX MNXR100343

89. Glutathione export via ABC system (cytoplasm to periplasm) (GTHRDabc2pp)
   ATP [cytosol] + Reduced glutathione [cytosol] + H2O [cytosol] => ADP [cytosol] + Reduced glutathione [periplasm] + H+ [cytosol] + Phosphate [cytosol]
   Genes: k141_110_13 or k141_138_109 or k141_71_52
   Rhea 29787, 29788; MetaNetX MNXR100447

90. Guanine transport in via proton symport (periplasm) (GUAt2pp)
   Guanine [periplasm] + H+ [periplasm] => Guanine [cytosol] + H+ [cytosol]
   Genes: k141_97_9
   MetaNetX MNXR100466

91. Guanine transport via diffusion (periplasm) (GUAtpp)
   Guanine [periplasm] <=> Guanine [cytosol]
   Genes: k141_97_9
   MetaNetX MNXR100465

92. H2O transport via diffusion (periplasm) (H2Otpp)
   H2O [periplasm] <=> H2O [cytosol]
   Genes: k141_144_45 (can also be spontaneous)
   Rhea 29667, 29668; MetaNetX MNXR98641

93. Hydrogen transport diffusion (periplasm) (H2tpp)
   Hydrogen [periplasm] <=> Hydrogen [cytosol]
   Genes: (k141_144_21 and k141_144_23) (can also be spontaneous)
   MetaNetX MNXR100495

94. Mercury  Hg2  transport via diffusion  periplasm to cytoplasm (HG2tppi)
   Mercury charged 2 [periplasm] => Mercury charged 2 [cytosol]

95. L-histidine transport via ABC system (periplasm) (HISabcpp), EC 3.6.3.21
   ATP [cytosol] + H2O [cytosol] + L-Histidine [periplasm] => ADP [cytosol] + H+ [cytosol] + L-Histidine [cytosol] + Phosphate [cytosol]
   Genes: k141_24_37 or k141_92_115
   Rhea 29891, 29892; MetaNetX MNXR100644

96. L-isoleucine transport via ABC system (periplasm) (ILEabcpp)
   ATP [cytosol] + H2O [cytosol] + L-Isoleucine [periplasm] => ADP [cytosol] + H+ [cytosol] + L-Isoleucine [cytosol] + Phosphate [cytosol]
   Genes: k141_13_6 or k141_24_37 or (k141_138_29 and k141_13_6) or (k141_13_6 and k141_92_115)
   Rhea 29819, 29820; MetaNetX MNXR100821

97. Indole transport via proton symport, irreversible (periplasm) (INDOLEt2pp)
   H+ [periplasm] + Indole [periplasm] => H+ [cytosol] + Indole [cytosol]
   Genes: k141_134_33 or (k141_12_22 and k141_134_33) or (k141_134_33 and k141_64_21)
   Rhea 29227, 29228; MetaNetX MNXR100835

98. L-alanyl-D-glutamate transport in via proton symport (periplasm) (LALADGLUtpp)
   L-alanine-D-glutamate [periplasm] + H+ [periplasm] => L-alanine-D-glutamate [cytosol] + H+ [cytosol]
   Genes: k141_48_32
   Rhea 35123, 35124; MetaNetX MNXR101004

99. L-alanyl-L-glutamate transport in via proton symport (periplasm) (LALALGLUtpp)
   L-alanine-L-glutamate [periplasm] + H+ [periplasm] => L-alanine-L-glutamate [cytosol] + H+ [cytosol]
   Genes: k141_48_32
   Rhea 35131, 35132; MetaNetX MNXR101006

100. Lactose transport via proton aniport (periplasm) (LCTSt3ipp)
   H+ [periplasm] + Lactose [cytosol] => H+ [cytosol] + Lactose [periplasm]
   Genes: k141_6_13
   Rhea 28863, 28864; MetaNetX MNXR101026

101. L-leucine transport via ABC system (periplasm) (LEUabcpp)
   ATP [cytosol] + H2O [cytosol] + L-Leucine [periplasm] => ADP [cytosol] + H+ [cytosol] + L-Leucine [cytosol] + Phosphate [cytosol]
   Genes: k141_13_6 or k141_24_37 or k141_92_115 or (k141_138_29 and k141_13_6) or (k141_13_6 and k141_92_115)
   Rhea 29807, 29808; MetaNetX MNXR101054

102. L-Lyxose transport via proton symport (periplasm) (LYXt2pp)
   H+ [periplasm] + L-Lyxose [periplasm] => H+ [cytosol] + L-Lyxose [cytosol]
   Genes: k141_103_33
   MetaNetX MNXR101271

103. L-lactate reversible transport via proton symport (periplasm) (L_LACt2rpp)
   H+ [periplasm] + L-Lactate [periplasm] => H+ [cytosol] + L-Lactate [cytosol]
   Genes: k141_77_105
   Rhea 29415, 29416; MetaNetX MNXR101277

104. Maltohexaose transport via ABC system (periplasm) (MALTHXabcpp)
   ATP [cytosol] + H2O [cytosol] + Maltohexaose [periplasm] => ADP [cytosol] + H+ [cytosol] + Maltohexaose [cytosol] + Phosphate [cytosol]
   Genes: k141_127_11 or k141_132_7
   MetaNetX MNXR101353

105. Maltose transport via ABC system (periplasm) (MALTabcpp), EC 3.6.3.19
   ATP [cytosol] + H2O [cytosol] + Maltose [periplasm] => ADP [cytosol] + H+ [cytosol] + Maltose [cytosol] + Phosphate [cytosol]
   Genes: k141_127_11 or k141_132_7
   Rhea 22132, 22133; MetaNetX MNXR101362

106. Maltose transport via PEP:Pyr PTS (periplasm) (MALTptspp)
   Maltose [periplasm] + Phosphoenolpyruvate [cytosol] => Maltose 6'-phosphate [cytosol] + Pyruvate [cytosol]
   Genes: k141_102_17
   MetaNetX MNXR101363

107. Malate transport via proton symport (3 H) (periplasm) (MALt2_3pp)
   3 H+ [periplasm] + L-Malate [periplasm] => 3 H+ [cytosol] + L-Malate [cytosol]
   Genes: k141_111_88
   MetaNetX MNXR101371

108. D-mannose transport via PEP:Pyr PTS (periplasm) (MANptspp)
   D-Mannose [periplasm] + Phosphoenolpyruvate [cytosol] => D-Mannose 6-phosphate [cytosol] + Pyruvate [cytosol]
   Genes: k141_102_17
   MetaNetX MNXR101401

109. Methanol reversible transport via diffusion (periplasm) (MEOHtrpp)
   Methanol [periplasm] <=> Methanol [cytosol]
   Genes: none (spontaneous)
   Rhea 34871, 34872; MetaNetX MNXR101464

110. 1-O-methyl-Beta-D-glucuronate transport via proton symport (periplasm) (METGLCURt2pp)
   H+ [periplasm] + 1-O-methyl-Beta-D-glucuronate [periplasm] => H+ [cytosol] + 1-O-methyl-Beta-D-glucuronate [cytosol]
   Genes: k141_32_109

111. L-methionine transport via ABC system (periplasm) (METabcpp)
   ATP [cytosol] + H2O [cytosol] + L-Methionine [periplasm] => ADP [cytosol] + H+ [cytosol] + L-Methionine [cytosol] + Phosphate [cytosol]
   Genes: k141_23_84 or k141_24_37 or (k141_138_170 and k141_23_84) or (k141_138_170 and k141_24_37)
   Rhea 29779, 29780; MetaNetX MNXR101489

112. Magnesium transport in via proton symport (periplasm) (MGt2pp)
   H+ [periplasm] + Magnesium [periplasm] => H+ [cytosol] + Magnesium [cytosol]
   Genes: k141_144_118
   MetaNetX MNXR101553

113. Passive diffusion (M_XYLtpp)
   M-Xylene [periplasm] <=> M-Xylene [cytosol]
   MetaNetX MNXR101794

114. Nitrogen exchange, diffusion (periplasm) (N2trpp)
   Nitrogen [periplasm] <=> Nitrogen [cytosol]
   MetaNetX MNXR101799

115. Ammonia transport out via proton antiport (NH4t3pp)
   H+ [periplasm] + Ammonium [cytosol] => H+ [cytosol] + Ammonium [periplasm]
   Genes: k141_23_75

116. Nitrate transport via ABC system (periplasm) (NO3abcpp), EC 3.6.3.26
   ATP [cytosol] + H2O [cytosol] + Nitrate [periplasm] => ADP [cytosol] + H+ [cytosol] + Nitrate [cytosol] + Phosphate [cytosol]
   Genes: k141_53_1
   Rhea 13181, 13182; MetaNetX MNXR101991

117. Nitrate transport in via proton symport (periplasm) (NO3t2pp)
   H+ [periplasm] + Nitrate [periplasm] => H+ [cytosol] + Nitrate [cytosol]
   Genes: k141_33_26
   MetaNetX MNXR101993